Vitamins and Cofactor Biosynthesis in an organism or community that the file does not name
Subsystem of SRR9274918.asm1 (Gibbons-Lab/2021_microbiome_course_data), a genome-scale metabolic model of an organism or community that the file does not name. It holds 5 reactions and 1 gene.
The model file names no subsystems; reactions are grouped by the subsystem or pathway that their identifiers have in BiGG, VMH, KEGG or MetaCyc, so a group may be only a fragment of its pathway.

1. Hydroxymethylpyrimidine kinase (CTP) (HMPK2)
   4-Amino-5-hydroxymethyl-2-methylpyrimidine + CTP → 4-Amino-2-methyl-5-phosphomethylpyrimidine + CDP + H+  (cytosol)
   Genes: k141_25_70
   MetaNetX MNXR143165

2. Hydroxymethylpyrimidine kinase (UTP) (HMPK3)
   4-Amino-5-hydroxymethyl-2-methylpyrimidine + UTP → 4-Amino-2-methyl-5-phosphomethylpyrimidine + H+ + UDP  (cytosol)
   Genes: k141_25_70
   MetaNetX MNXR143166

3. Hydroxymethylpyrimidine kinase (GTP) (HMPK4)
   4-Amino-5-hydroxymethyl-2-methylpyrimidine + GTP → 4-Amino-2-methyl-5-phosphomethylpyrimidine + GDP + H+  (cytosol)
   Genes: k141_25_70
   MetaNetX MNXR143167

4. Phosphopantothenate-cysteine ligase (PPNCL), EC 6.3.2.5
   D-4'-Phosphopantothenate + CTP + L-Cysteine → N-((R)-4-Phosphopantothenoyl)-L-cysteine + CDP + H+ + Phosphate  (cytosol)
   MetaNetX MNXR103118

5. Protoporphyrinogen oxidase (anaerobic, menaquinone) (PPPGO2)
   3 Menaquinone 8 + Protoporphyrinogen IX → 3 Menaquinol 8 + Protoporphyrin  (cytosol)
   Rhea 30575, 30576; MetaNetX MNXR103129